A KEGG organism pathway
Organism: Colletes gigas (Eukaryotes > Animals > Insects > Hymenoptera) (part 1 of 2)
The steps and any description are KEGG's general ones. This genome's genes are matched to them by orthology.

Reaction sequence 1:
Step 1: Glycine <=> 5-Aminolevulinate. Succinyl-CoA + Glycine <=> 5-Aminolevulinate + CoA + CO2 (R00830, EC 2.3.1.37). Catalysed by 5-aminolevulinate synthase: Alas (122400022).
Step 2: 5-Aminolevulinate <=> Porphobilinogen. 2 5-Aminolevulinate <=> Porphobilinogen + 2 H2O (R00036, EC 4.2.1.24). Catalysed by porphobilinogen synthase: Pbgs (122398202).
Step 3: Porphobilinogen <=> Hydroxymethylbilane. 4 Porphobilinogen + H2O <=> Hydroxymethylbilane + 4 Ammonia (R00084, EC 2.5.1.61). Catalysed by hydroxymethylbilane synthase: l(3)02640 (122397607).
Step 4: Hydroxymethylbilane <=> Uroporphyrinogen III. Hydroxymethylbilane <=> Uroporphyrinogen III + H2O (R03165, EC 4.2.1.75). Catalysed by uroporphyrinogen-III synthase: Uros1 (122400659).
Step 5: Uroporphyrinogen III <=> Coproporphyrinogen III. Uroporphyrinogen III <=> Coproporphyrinogen III + 4 CO2 (R03197, EC 4.1.1.37). Catalysed by uroporphyrinogen decarboxylase: Urod (122398800).
Step 6: Coproporphyrinogen III <=> Protoporphyrinogen IX. Coproporphyrinogen III + Oxygen <=> Protoporphyrinogen IX + 2 CO2 + 2 H2O (R03220, EC 1.3.3.3). Catalysed by coproporphyrinogen III oxidase: Coprox (122402269).
Step 7: Protoporphyrinogen IX <=> Protoporphyrin. Protoporphyrinogen IX + 3 Oxygen <=> Protoporphyrin + 3 Hydrogen peroxide (R03222, EC 1.3.3.4). Catalysed by protoporphyrinogen/coproporphyrinogen III oxidase: Ppox (122397400).
Step 8: Protoporphyrin <=> Heme. Protoporphyrin + Fe2+ <=> Heme + 2 H+ (R00310, EC 4.98.1.1). Catalysed by protoporphyrin/coproporphyrin ferrochelatase: FeCH (122402050).

Reaction sequence 2:
Step 1: Acetyl-CoA <=> Acetoacetyl-CoA. 2 Acetyl-CoA <=> CoA + Acetoacetyl-CoA (R00238, EC 2.3.1.16, 2.3.1.9). Catalysed by acetyl-CoA C-acetyltransferase: Acat2 (122397951), Acat1 (122399859); acetyl-CoA acyltransferase 2: yip2 (122401890); acetyl-CoA acyltransferase: Mtpbeta (122404537).
Step 2: Acetoacetyl-CoA + Acetyl-CoA <=> (S)-3-Hydroxy-3-methylglutaryl-CoA. (S)-3-Hydroxy-3-methylglutaryl-CoA + CoA <=> Acetyl-CoA + H2O + Acetoacetyl-CoA (R01978, EC 2.3.3.10). Catalysed by hydroxymethylglutaryl-CoA synthase: Hmgs (122398673).
Step 3: (S)-3-Hydroxy-3-methylglutaryl-CoA <=> (R)-Mevalonate. (R)-Mevalonate + CoA + 2 NADP+ <=> (S)-3-Hydroxy-3-methylglutaryl-CoA + 2 NADPH + 2 H+ (R02082, EC 1.1.1.34). Catalysed by hydroxymethylglutaryl-CoA reductase (NADPH): Hmgcr (122399914).
Step 4: (R)-Mevalonate <=> (R)-5-Phosphomevalonate. ATP + (R)-Mevalonate <=> ADP + (R)-5-Phosphomevalonate (R02245, EC 2.7.1.36). Catalysed by mevalonate kinase: gny (122396398).
Step 5: (R)-5-Phosphomevalonate <=> (R)-5-Diphosphomevalonate. ATP + (R)-5-Phosphomevalonate <=> ADP + (R)-5-Diphosphomevalonate (R03245, EC 2.7.4.2). Catalysed by phosphomevalonate kinase: Pmvk (122396485).
Step 6: (R)-5-Diphosphomevalonate <=> Isopentenyl diphosphate. ATP + (R)-5-Diphosphomevalonate <=> ADP + Orthophosphate + Isopentenyl diphosphate + CO2 (R01121, EC 4.1.1.33). Catalysed by diphosphomevalonate decarboxylase: Mvd (122395365).
Step 7: Isopentenyl diphosphate <=> Dimethylallyl diphosphate (R01123, EC 5.3.3.2). Catalysed by isopentenyl-diphosphate Delta-isomerase: Idi (122399735).

Reaction sequence 3:
Step 1: Dimethylallyl diphosphate + Isopentenyl diphosphate <=> Geranyl diphosphate. Dimethylallyl diphosphate + Isopentenyl diphosphate <=> Diphosphate + Geranyl diphosphate (R01658, EC 2.5.1.1). Catalysed by farnesyl diphosphate synthase: Fpps (122402911); geranylgeranyl diphosphate synthase, type III: 122397341, 122397384, 122397385, 122397386, 122397387.
Step 2: Geranyl diphosphate + Isopentenyl diphosphate <=> trans,trans-Farnesyl diphosphate. Geranyl diphosphate + Isopentenyl diphosphate <=> Diphosphate + trans,trans-Farnesyl diphosphate (R02003, EC 2.5.1.10). Catalysed by farnesyl diphosphate synthase: Fpps; geranylgeranyl diphosphate synthase, type III: 122397341, 122397384, 122397385, 122397386, 122397387.
Step 3: trans,trans-Farnesyl diphosphate + Isopentenyl diphosphate <=> Geranylgeranyl diphosphate. trans,trans-Farnesyl diphosphate + Isopentenyl diphosphate <=> Diphosphate + Geranylgeranyl diphosphate (R02061, EC 2.5.1.29). Catalysed by geranylgeranyl diphosphate synthase, type III: 122397341, 122397384, 122397385, 122397386, 122397387.

Reaction sequence 4 (genes listed for only part of it):
Step 1: D-Ribulose 1,5-bisphosphate <=> 2-Phosphoglycolate + 3-Phospho-D-glycerate. Reaction R03140. No gene is listed for this step.
Step 2: 2-Phosphoglycolate <=> Glycolate. 2-Phosphoglycolate + H2O <=> Glycolate + Orthophosphate (R01334, EC 3.1.3.18). Catalysed by phosphoglycolate phosphatase: 122401462, 122401464.
Step 3: Glycolate + Oxygen <=> Glyoxylate + Hydrogen peroxide (R00475, EC 1.1.3.15). Catalysed by (S)-2-hydroxy-acid oxidase: Hao (122399051).
Step 4: Hydrogen peroxide <=> Oxygen. 2 Hydrogen peroxide <=> Oxygen + 2 H2O (R00009, EC 1.11.1.6). Catalysed by catalase: Cat (122400503).
Step 5: From the product of step 3: Glyoxylate + L-Glutamate <=> 2-Oxoglutarate + Glycine. Glycine + 2-Oxoglutarate <=> Glyoxylate + L-Glutamate (R00372, EC 2.6.1.44). Catalysed by alanine-glyoxylate transaminase / (R)-3-amino-2-methylpropionate-pyruvate transaminase: 122402511; alanine-glyoxylate transaminase / serine-glyoxylate transaminase / serine-pyruvate transaminase: Agxt (122395033).
  Alternative to step 5: Glyoxylate => Glycine. L-Alanine + Glyoxylate <=> Pyruvate + Glycine (R00369, EC 2.6.1.44). Catalysed by alanine-glyoxylate transaminase / (R)-3-amino-2-methylpropionate-pyruvate transaminase: 122402511; alanine-glyoxylate transaminase / serine-glyoxylate transaminase / serine-pyruvate transaminase: Agxt.
Step 6: Glycine <=> L-Serine. 5,10-Methylenetetrahydrofolate + Glycine + H2O <=> Tetrahydrofolate + L-Serine (R00945, EC 2.1.2.1). Catalysed by glycine hydroxymethyltransferase: Shmt (122401938).
Step 7: L-Serine + Glyoxylate <=> Hydroxypyruvate + Glycine (R00588, EC 2.6.1.45). Catalysed by alanine-glyoxylate transaminase / serine-glyoxylate transaminase / serine-pyruvate transaminase: Agxt.
Step 8: Hydroxypyruvate <=> D-Glycerate. D-Glycerate + NAD+ <=> Hydroxypyruvate + NADH + H+ (R01388, EC 1.1.1.81). Catalysed by glyoxylate/hydroxypyruvate reductase: 122395809, 122404981. Alternatively: D-Glycerate + NADP+ <=> Hydroxypyruvate + NADPH + H+ (R01392, EC 1.1.1.79, 1.1.1.81). Catalysed by glyoxylate/hydroxypyruvate reductase: 122395809, 122404981.
Step 9: D-Glycerate <=> 3-Phospho-D-glycerate. Reaction R01514. No gene is listed for this step.
Step 10: From the product of step 7: Glycine <=> Ammonia. Glycine + Tetrahydrofolate + NAD+ <=> 5,10-Methylenetetrahydrofolate + Ammonia + CO2 + NADH + H+ (R01221, EC 1.4.1.27). Catalysed by glycine cleavage system P protein (glycine dehydrogenase): 122402405; dihydrolipoyl dehydrogenase: 122395990; glycine cleavage system T protein (aminomethyltransferase): 122399400; glycine cleavage system H protein: ppl (122395461).

Reaction sequence 5 (genes listed for only part of it):
Step 1: Acetyl-CoA + Oxaloacetate <=> Citrate. Citrate + CoA <=> Acetyl-CoA + H2O + Oxaloacetate (R00351, EC 2.3.3.1). Catalysed by citrate synthase: kdn (122401802), 122404801.
Step 2: Citrate <=> cis-Aconitate. Citrate <=> cis-Aconitate + H2O (R01325, EC 4.2.1.3). Catalysed by aconitate hydratase: 122396829, 122405413.
Step 3: cis-Aconitate <=> Isocitrate. Isocitrate <=> cis-Aconitate + H2O (R01900, EC 4.2.1.3). Catalysed by aconitate hydratase: 122396829, 122405413.
Step 4: Isocitrate <=> Glyoxylate. Reaction R00479. No gene is listed for this step.
Step 5: Acetyl-CoA + Glyoxylate => (S)-Malate. Reaction R00472 or R00473 then R10612. No gene is listed for this step.
Step 6: (S)-Malate <=> Oxaloacetate. (S)-Malate + NAD+ <=> Oxaloacetate + NADH + H+ (R00342, EC 1.1.1.37). Catalysed by malate dehydrogenase: 122396577, Mdh1 (122397732); malate dehydrogenase: Mdh2 (122396540), 122397455, 122405345.

Further reactions:
  4,4-Dimethyl-5alpha-cholesta-8,14,24-trien-3beta-ol <=> 14-Demethyllanosterol. 14-Demethyllanosterol + NADP+ <=> 4,4-Dimethyl-5alpha-cholesta-8,14,24-trien-3beta-ol + NADPH + H+ (R05639, EC 1.3.1.70). Catalysed by Delta14-sterol reductase (lamin-B receptor): LBR (122400619).
  OPC8-CoA <=> trans-2-Enoyl-OPC8-CoA. OPC8-CoA + FAD <=> trans-2-Enoyl-OPC8-CoA + FADH2 (R07888, EC 1.3.3.6). Catalysed by acyl-CoA oxidase: 122401598, 122405492.
  OPC6-CoA <=> trans-2-Enoyl-OPC6-CoA. OPC6-CoA + FAD <=> trans-2-Enoyl-OPC6-CoA + FADH2 (R07892, EC 1.3.3.6). Catalysed by acyl-CoA oxidase: 122401598, 122405492.
  OPC4-CoA <=> trans-2-Enoyl-OPC4-CoA. OPC4-CoA + FAD <=> trans-2-Enoyl-OPC4-CoA + FADH2 (R07896, EC 1.3.3.6). Catalysed by acyl-CoA oxidase: 122401598, 122405492.
  4-Coumarate <=> p-Coumaroyl-CoA. ATP + 4-Coumarate + CoA <=> AMP + Diphosphate + p-Coumaroyl-CoA (R01616, EC 6.2.1.12). Catalysed by 4-coumarate--CoA ligase: 122399689.
  3-Methyl-2-oxobutanoic acid <=> L-Valine. L-Valine + 2-Oxoglutarate <=> 3-Methyl-2-oxobutanoic acid + L-Glutamate (R01214, EC 2.6.1.42). Catalysed by branched-chain amino acid aminotransferase: Bcat (122401437).
  (S)-3-Methyl-2-oxopentanoic acid <=> L-Isoleucine. L-Isoleucine + 2-Oxoglutarate <=> (S)-3-Methyl-2-oxopentanoic acid + L-Glutamate (R02199, EC 2.6.1.42). Catalysed by branched-chain amino acid aminotransferase: Bcat.
  L-Glutamate <=> L-Glutamyl-tRNA(Glu). tRNA(Glu) + L-Glutamate + ATP <=> L-Glutamyl-tRNA(Glu) + Diphosphate + AMP (R05578, EC 6.1.1.17). Catalysed by glutamyl-tRNA synthetase: GluRS-m (122403434); bifunctional glutamyl/prolyl-tRNA synthetase: GluProRS (122395598).
  Riboflavin <=> FMN. ATP + Riboflavin <=> ADP + FMN (R00549, EC 2.7.1.26). Catalysed by riboflavin kinase: Rfk (122402830).
  FMN <=> FAD. ATP + FMN <=> Diphosphate + FAD (R00161, EC 2.7.7.2). Catalysed by FAD synthetase: 122404850.
  4-Hydroxybenzoate + all-trans-Polyprenyl diphosphate <=> 4-Hydroxy-3-polyprenylbenzoate. all-trans-Polyprenyl diphosphate + 4-Hydroxybenzoate <=> 4-Hydroxy-3-polyprenylbenzoate + Diphosphate (R05000, EC 2.5.1.39). Catalysed by 4-hydroxybenzoate polyprenyltransferase: Coq2 (122401471).
  2-Methoxy-6-all-trans-polyprenyl-1,4-benzoquinol <=> 5-Methoxy-2-methyl-3-(all-trans-polyprenyl)benzene-1,4-diol. S-Adenosyl-L-methionine + 2-Methoxy-6-all-trans-polyprenyl-1,4-benzoquinol <=> S-Adenosyl-L-homocysteine + 5-Methoxy-2-methyl-3-(all-trans-polyprenyl)benzene-1,4-diol (R09737, EC 2.1.1.201). Catalysed by 2-methoxy-6-polyprenyl-1,4-benzoquinol methylase: Coq5 (122399264).
  5-Methoxy-2-methyl-3-(all-trans-polyprenyl)benzene-1,4-diol <=> 3-Demethylubiquinol. 5-Methoxy-2-methyl-3-(all-trans-polyprenyl)benzene-1,4-diol + Reduced acceptor + Oxygen <=> 3-Demethylubiquinol + Acceptor + H2O (R12067, EC 1.14.99.60). Catalysed by 3-demethoxyubiquinol 3-hydroxylase: Coq7 (122398790).
  D-Fructose 6-phosphate <=> D-Mannose 6-phosphate. D-Mannose 6-phosphate <=> D-Fructose 6-phosphate (R00772, EC 5.3.1.8). Catalysed by mannose-6-phosphate isomerase: Mpi (122401100).
  D-Mannose 6-phosphate <=> D-Mannose 1-phosphate (R01818, EC 5.4.2.8). Catalysed by phosphomannomutase: Pmm2 (122396454).
  D-Mannose 1-phosphate <=> GDP-mannose. GTP + D-Mannose 1-phosphate <=> Diphosphate + GDP-mannose (R00885, EC 2.7.7.13). Catalysed by mannose-1-phosphate guanylyltransferase: Gmppa (122400151), Gmppb (122404718).
  L-Methionine <=> S-Adenosyl-L-methionine. Orthophosphate + Diphosphate + S-Adenosyl-L-methionine <=> ATP + L-Methionine + H2O (R00177, EC 2.5.1.6). Catalysed by S-adenosylmethionine synthetase: Sam-S (122403071).
  L-Tryptophan <=> Tryptamine. L-Tryptophan <=> Tryptamine + CO2 (R00685, EC 4.1.1.105, 4.1.1.28). Catalysed by aromatic-L-amino-acid/L-tryptophan decarboxylase: Ddc (122400484), 122400485.
  Amylose <=> Starch (R02110, EC 2.4.1.18). Catalysed by 1,4-alpha-glucan branching enzyme: AGBE (122400967).
  Ammonia <=> L-Glutamine. ATP + L-Glutamate + Ammonia <=> ADP + Orthophosphate + L-Glutamine (R00253, EC 6.3.1.2). Catalysed by glutamine synthetase: Gs2 (122396100).
  L-Glutamine <=> Carbamoyl phosphate. 2 ATP + L-Glutamine + HCO3- + H2O <=> 2 ADP + Orthophosphate + L-Glutamate + Carbamoyl phosphate (R00575, EC 6.3.5.5). Catalysed by carbamoyl-phosphate synthase / aspartate carbamoyltransferase / dihydroorotase: rudimentary (122401733).
  L-Aspartate <=> beta-Alanine. L-Aspartate <=> beta-Alanine + CO2 (R00489, EC 4.1.1.11, 4.1.1.15). Catalysed by glutamate decarboxylase: Gad1 (122404978); sulfinoalanine decarboxylase / aspartate 1-decarboxylase: 122394847, 122400636, black (122403925).
  Phenylpyruvate <=> L-Phenylalanine. L-Phenylalanine + 2-Oxoglutarate <=> Phenylpyruvate + L-Glutamate (R00694, EC 2.6.1.1, 2.6.1.5). Catalysed by tyrosine aminotransferase: Tat (122400416); aspartate aminotransferase, cytoplasmic: Got1 (122394873); aspartate aminotransferase, mitochondrial: Got2 (122400762).
  trans,trans-Farnesyl diphosphate <=> ditrans,polycis-Polyprenyl diphosphate. trans,trans-Farnesyl diphosphate + n Isopentenyl diphosphate <=> ditrans,polycis-Polyprenyl diphosphate + n Diphosphate (R05556, EC 2.5.1.87). Catalysed by ditrans,polycis-polyprenyl diphosphate synthase: Dhdds (122403706); dehydrodolichyl diphosphate syntase complex subunit NUS1: Tango14 (122395680).
  trans,trans-Farnesyl diphosphate <=> all-trans-Decaprenyl diphosphate. trans,trans-Farnesyl diphosphate + 7 Isopentenyl diphosphate <=> all-trans-Decaprenyl diphosphate + 7 Diphosphate (R09249, EC 2.5.1.91). Catalysed by decaprenyl-diphosphate synthase subunit 1: qless (122401323); decaprenyl-diphosphate synthase subunit 2: Pdss2 (122399179).
  trans,trans-Farnesyl diphosphate <=> S-Farnesyl protein. trans,trans-Farnesyl diphosphate + Protein-cysteine <=> S-Farnesyl protein + Diphosphate (R09844, EC 2.5.1.58). Catalysed by protein farnesyltransferase subunit beta: Fntb (122405524); protein farnesyltransferase/geranylgeranyltransferase type-1 subunit alpha: 122398724, 122398741.
  S-Farnesyl protein <=> Protein C-terminal S-farnesyl-L-cysteine. S-Farnesyl protein + H2O <=> Protein C-terminal S-farnesyl-L-cysteine + Peptide (R09845, EC 3.4.24.84). Catalysed by STE24 endopeptidase: 122398793; intramembrane prenyl-peptidase: Sras (122399087).
  Protein C-terminal S-farnesyl-L-cysteine <=> Protein C-terminal S-farnesyl-L-cysteine methyl ester. S-Adenosyl-L-methionine + Protein C-terminal S-farnesyl-L-cysteine <=> S-Adenosyl-L-homocysteine + Protein C-terminal S-farnesyl-L-cysteine methyl ester (R04496, EC 2.1.1.100). Catalysed by protein-S-isoprenylcysteine O-methyltransferase: ste14 (122401739).
  Farnesylcysteine <=> 2-trans,6-trans-Farnesal. Farnesylcysteine + Oxygen + H2O <=> 2-trans,6-trans-Farnesal + L-Cysteine + Hydrogen peroxide (R09562, EC 1.8.3.5, 1.8.3.6). Catalysed by prenylcysteine oxidase / farnesylcysteine lyase: 122396007.
  Acyl-carrier protein + Malonyl-CoA <=> Malonyl-[acyl-carrier protein]. Malonyl-CoA + Acyl-carrier protein <=> CoA + Malonyl-[acyl-carrier protein] (R01626, EC 2.3.1.39). Catalysed by [acyl-carrier-protein] S-malonyltransferase: beg (122404878).
  Acetyl-CoA + Oxaloacetate <=> Citrate. ATP + Citrate + CoA <=> ADP + Orthophosphate + Acetyl-CoA + Oxaloacetate (R00352, EC 2.3.3.8). Catalysed by ATP citrate (pro-S)-lyase: ATPCL (122400811).
  Acetyl-CoA <=> Malonyl-CoA. ATP + Acetyl-CoA + HCO3- <=> ADP + Orthophosphate + Malonyl-CoA (R00742, EC 6.4.1.2). Catalysed by acetyl-CoA carboxylase / biotin carboxylase 1: ACC (122403309).
  Acetaldehyde <=> Acetate. Acetaldehyde + NAD+ + H2O <=> Acetate + NADH + H+ (R00710, EC 1.2.1.3). Catalysed by aldehyde dehydrogenase (NAD+): 122395531, Aldh (122396208); aldehyde dehydrogenase family 7 member A1: Aldh7A1 (122402952).
  Acetate <=> Acetyl-CoA. ATP + Acetate + CoA <=> AMP + Diphosphate + Acetyl-CoA (R00235, EC 6.2.1.1). Catalysed by acetyl-CoA synthetase: AcCoAS (122402671).
  Propanoyl-CoA + Acetyl-CoA <=> 2-Methylacetoacetyl-CoA. Propanoyl-CoA + Acetyl-CoA <=> CoA + 2-Methylacetoacetyl-CoA (R00927, EC 2.3.1.16). Catalysed by acetyl-CoA acyltransferase 2: yip2; acetyl-CoA acyltransferase: Mtpbeta.
  trans-Cinnamate <=> Cinnamoyl-CoA. ATP + trans-Cinnamate + CoA <=> AMP + Diphosphate + Cinnamoyl-CoA (R02255, EC 6.2.1.12). Catalysed by 4-coumarate--CoA ligase: 122399689.
  Acetaldehyde <=> Acetate. Acetaldehyde + NADP+ + H2O <=> Acetate + NADPH + H+ (R00711, EC 1.2.1.5). Catalysed by aldehyde dehydrogenase (NAD(P)+): Aldh-III (122397047).
  Very-long-chain acyl-CoA + Malonyl-CoA <=> Very-long-chain 3-oxoacyl-CoA. Very-long-chain acyl-CoA + Malonyl-CoA <=> Very-long-chain 3-oxoacyl-CoA + CO2 + CoA (R10825, EC 2.3.1.199). Catalysed by elongation of very long chain fatty acids protein 6: Baldspot (122399530); elongation of very long chain fatty acids protein 4: 122401429; elongation of very long chain fatty acids protein 7: 122395581, 122395826, 122395846, 122395914, 122404183.
  Malonyl-CoA <=> Dodecanoyl-[acyl-carrier protein]. Malonyl-CoA + Acetyl-CoA <=> Dodecanoyl-[acyl-carrier protein] (R11671). Catalysed by [acyl-carrier-protein] S-malonyltransferase: beg.
  4-Hydroxybenzoate + all-trans-Nonaprenyl diphosphate <=> 3-Nonaprenyl-4-hydroxybenzoate. all-trans-Nonaprenyl diphosphate + 4-Hydroxybenzoate <=> Diphosphate + 3-Nonaprenyl-4-hydroxybenzoate (R07273, EC 2.5.1.39). Catalysed by 4-hydroxybenzoate polyprenyltransferase: Coq2.
  L-Aspartate <=> Oxaloacetate. L-Aspartate + 2-Oxoglutarate <=> Oxaloacetate + L-Glutamate (R00355, EC 2.6.1.1). Catalysed by aspartate aminotransferase, cytoplasmic: Got1; aspartate aminotransferase, mitochondrial: Got2.
  Pyruvate <=> Phosphoenolpyruvate. ATP + Pyruvate <=> ADP + Phosphoenolpyruvate (R00200, EC 2.7.1.40). Catalysed by pyruvate kinase: 122399329.
  Pyruvate <=> Acetyl-CoA. Pyruvate + CoA + NAD+ <=> Acetyl-CoA + CO2 + NADH + H+ (R00209, EC 1.2.1.104). Catalysed by pyruvate dehydrogenase E1 component subunit alpha: 122394974, 122395655; pyruvate dehydrogenase E1 component subunit beta: Pdhb (122397868), 122399339; dihydrolipoyl dehydrogenase: 122395990; pyruvate dehydrogenase E2 component (dihydrolipoyllysine-residue acetyltransferase): 122401541, muc (122404475).
  Oxaloacetate <=> Phosphoenolpyruvate. GTP + Oxaloacetate <=> GDP + Phosphoenolpyruvate + CO2 (R00431, EC 4.1.1.32). Catalysed by phosphoenolpyruvate carboxykinase (GTP): 122398501.
  Oxaloacetate <=> Phosphoenolpyruvate. ITP + Oxaloacetate <=> IDP + Phosphoenolpyruvate + CO2 (R00726, EC 4.1.1.32). Catalysed by phosphoenolpyruvate carboxykinase (GTP): 122398501.
  Caffeate <=> Caffeoyl-CoA. ATP + Caffeate + CoA <=> AMP + Diphosphate + Caffeoyl-CoA (R01943, EC 6.2.1.12). Catalysed by 4-coumarate--CoA ligase: 122399689.
  Ferulate <=> Feruloyl-CoA. ATP + Ferulate + CoA <=> AMP + Diphosphate + Feruloyl-CoA (R02194, EC 6.2.1.12). Catalysed by 4-coumarate--CoA ligase: 122399689.
  Sinapyl alcohol <=> Syringyl lignin (R03919, EC 1.11.1.7). Catalysed by peroxidase: 122400847; peroxiredoxin 6: Prx6a (122395936).
  Sinapate <=> Sinapoyl-CoA. ATP + Sinapate + CoA <=> AMP + Diphosphate + Sinapoyl-CoA (R02221, EC 6.2.1.12). Catalysed by 4-coumarate--CoA ligase: 122399689.
  5-Hydroxyferulic acid <=> 5-Hydroxyferuloyl-CoA. 5-Hydroxyferulic acid + CoA + ATP <=> 5-Hydroxyferuloyl-CoA + AMP + Diphosphate (R06583, EC 6.2.1.12). Catalysed by 4-coumarate--CoA ligase: 122399689.
  3,4-Dihydroxy-L-phenylalanine <=> Dopamine. 3,4-Dihydroxy-L-phenylalanine <=> Dopamine + CO2 (R02080, EC 4.1.1.28). Catalysed by aromatic-L-amino-acid/L-tryptophan decarboxylase: Ddc, 122400485.
  Dopamine <=> 3,4-Dihydroxyphenylacetaldehyde. Dopamine + H2O + Oxygen <=> 3,4-Dihydroxyphenylacetaldehyde + Ammonia + Hydrogen peroxide (R04300, EC 1.4.3.4). Catalysed by monoamine oxidase: 122400314.
  L-Tyrosine <=> 3-(4-Hydroxyphenyl)pyruvate. L-Tyrosine + 2-Oxoglutarate <=> 3-(4-Hydroxyphenyl)pyruvate + L-Glutamate (R00734, EC 2.6.1.1, 2.6.1.5). Catalysed by tyrosine aminotransferase: Tat; aspartate aminotransferase, cytoplasmic: Got1; aspartate aminotransferase, mitochondrial: Got2.
  L-Tyrosine <=> Tyramine. L-Tyrosine <=> Tyramine + CO2 (R00736, EC 4.1.1.28). Catalysed by aromatic-L-amino-acid/L-tryptophan decarboxylase: Ddc, 122400485.
  L-Tyrosine <=> 3,4-Dihydroxy-L-phenylalanine. L-Tyrosine + Tetrahydrobiopterin + Oxygen <=> 3,4-Dihydroxy-L-phenylalanine + 4a-Hydroxytetrahydrobiopterin (R07212, EC 1.14.16.2). Catalysed by tyrosine 3-monooxygenase: ple (122401921).
  Coniferyl alcohol <=> Guaiacyl lignin (R02596, EC 1.11.1.7). Catalysed by peroxidase: 122400847; peroxiredoxin 6: Prx6a.
  4-Coumaryl alcohol <=> p-Hydroxyphenyl lignin (R04007, EC 1.11.1.7). Catalysed by peroxidase: 122400847; peroxiredoxin 6: Prx6a.
  Dimethylallyl diphosphate <=> tRNA containing 6-isopentenyladenosine. Dimethylallyl diphosphate + tRNA adenine <=> Diphosphate + tRNA containing 6-isopentenyladenosine (R01122, EC 2.5.1.75). Catalysed by tRNA dimethylallyltransferase: 122404700.
  Menaquinol <=> 2,3-Epoxymenaquinone. 2,3-Epoxymenaquinone + Gla protein + H2O <=> Menaquinol + Gla protein precursor + CO2 + Oxygen (R09991, EC 4.1.1.90). Catalysed by vitamin K-dependent gamma-carboxylase: GC (122395747).
  Menaquinone <=> 2,3-Epoxymenaquinone. 2,3-Epoxymenaquinone + Dithiothreitol <=> Menaquinone + Oxidized dithiothreitol + H2O (R09992, EC 1.17.4.4). Catalysed by vitamin-K-epoxide reductase (warfarin-sensitive): Vkor (122404484).
  Phylloquinone <=> Vitamin K1 epoxide. Phylloquinone + Oxidized dithiothreitol + H2O <=> Vitamin K1 epoxide + Dithiothreitol (R03511, EC 1.17.4.4). Catalysed by vitamin-K-epoxide reductase (warfarin-sensitive): Vkor.
  Phylloquinol <=> Vitamin K1 epoxide. Gla protein + Vitamin K1 epoxide + H2O <=> Gla protein precursor + Phylloquinol + CO2 + Oxygen (R05144, EC 4.1.1.90). Catalysed by vitamin K-dependent gamma-carboxylase: GC.
  L-Histidine <=> Histamine. L-Histidine <=> Histamine + CO2 (R01167, EC 4.1.1.22). Catalysed by histidine decarboxylase: Hdc (122400372).
  L-Glutamate <=> 2-Oxoglutarate. 2 L-Glutamate + NAD+ <=> L-Glutamine + 2-Oxoglutarate + NADH + H+ (R00093, EC 1.4.1.14). Catalysed by glutamate synthase (NADH): 122398534.
  2-Oxoglutarate <=> Succinyl-CoA. 2-Oxoglutarate + CoA + NAD+ <=> Succinyl-CoA + CO2 + NADH + H+ (R08549, EC 1.2.1.105). Catalysed by 2-oxoglutarate dehydrogenase E1 component: Nc73EF (122398485), 122401148; dihydrolipoyl dehydrogenase: 122395990; 2-oxoglutarate dehydrogenase E2 component (dihydrolipoamide succinyltransferase): 122399197.
  L-Glutamate <=> L-Glutamyl 5-phosphate. ATP + L-Glutamate <=> ADP + L-Glutamyl 5-phosphate (R00239, EC 2.7.2.11). Catalysed by delta-1-pyrroline-5-carboxylate synthetase: P5CS (122399997).
  Uroporphyrinogen I <=> Coproporphyrinogen I. Uroporphyrinogen I <=> Coproporphyrinogen I + 4 CO2 (R04972, EC 4.1.1.37). Catalysed by uroporphyrinogen decarboxylase: Urod.
  Coproporphyrinogen III <=> Coproporphyrin III. Coproporphyrinogen III + 3 Oxygen <=> Coproporphyrin III + 3 Hydrogen peroxide (R04178, EC 1.3.3.15). Catalysed by protoporphyrinogen/coproporphyrinogen III oxidase: Ppox.
  Heme <=> Biliverdin. Heme + 3 [Reduced NADPH---hemoprotein reductase] + 3 Oxygen <=> Biliverdin + CO + Fe2+ + 3 [Oxidized NADPH---hemoprotein reductase] + 3 H2O (R00311, EC 1.14.14.18). Catalysed by heme oxygenase 1: Ho (122396484).
  Heme <=> Heme O. Heme + H2O + trans,trans-Farnesyl diphosphate <=> Heme O + Diphosphate (R07411, EC 2.5.1.141). Catalysed by heme o synthase: Cox10 (122395142).
  Heme O <=> Heme A. Heme O + H2O + 2 Acceptor <=> Heme A + 2 Reduced acceptor (R07412, EC 1.17.99.9). Catalysed by heme a synthase: 122405511.
  3-Phospho-D-glycerate <=> 3-Phospho-D-glyceroyl phosphate. ATP + 3-Phospho-D-glycerate <=> ADP + 3-Phospho-D-glyceroyl phosphate (R01512, EC 2.7.2.3). Catalysed by phosphoglycerate kinase: Pgk (122395930).
  3-Phospho-D-glycerate <=> 3-Phosphonooxypyruvate. 3-Phospho-D-glycerate + NAD+ <=> 3-Phosphonooxypyruvate + NADH + H+ (R01513, EC 1.1.1.95). Catalysed by D-3-phosphoglycerate dehydrogenase / 2-oxoglutarate reductase: 122403409.
  L-Serine <=> Pyruvate. L-Serine <=> Pyruvate + Ammonia (R00220, EC 4.3.1.19). Catalysed by threonine dehydratase: Srr (122399081).
  L-Serine <=> O-Phospho-L-serine. O-Phospho-L-serine + H2O <=> L-Serine + Orthophosphate (R00582, EC 3.1.3.3). Catalysed by phosphoserine phosphatase: aay (122394950).
  O-Phospho-L-serine <=> 3-Phosphonooxypyruvate. O-Phospho-L-serine + 2-Oxoglutarate <=> 3-Phosphonooxypyruvate + L-Glutamate (R04173, EC 2.6.1.52). Catalysed by phosphoserine aminotransferase: 122395397.
  L-Serine <=> L-Cysteine. L-Serine + Hydrogen sulfide <=> L-Cysteine + H2O (R00891, EC 4.2.1.22). Catalysed by cystathionine beta-synthase: Cbs (122402088).
  L-Serine <=> L-Cystathionine. L-Serine + L-Homocysteine <=> L-Cystathionine + H2O (R01290, EC 4.2.1.22). Catalysed by cystathionine beta-synthase: Cbs.
  L-Cystathionine <=> L-Cysteine. L-Cystathionine + H2O <=> L-Cysteine + Ammonia + 2-Oxobutanoate (R01001, EC 4.4.1.1). Catalysed by cystathionine gamma-lyase: Cth (122401817).
  L-Cystathionine <=> L-Homocysteine. L-Cystathionine + H2O <=> L-Homocysteine + Ammonia + Pyruvate (R01286, EC 4.4.1.13). Catalysed by kynurenine---oxoglutarate transaminase / cysteine-S-conjugate beta-lyase / glutamine---phenylpyruvate transaminase: Kyat (122398433).
  2-Oxo-5-methylthiopentanoic acid <=> Homomethionine. 2-Oxo-5-methylthiopentanoic acid + L-Amino acid <=> Homomethionine + 2-Oxo acid (R08622, EC 2.6.1.-). Catalysed by branched-chain amino acid aminotransferase: Bcat.
  L-Homocysteine <=> L-Methionine. S-Methyl-L-methionine + L-Homocysteine <=> 2 L-Methionine (R11063, EC 2.1.1.10). Catalysed by homocysteine S-methyltransferase: 122403639, 122403655.
  D-Glycerate <=> 2-Phospho-D-glycerate. D-Glycerate + ATP <=> 2-Phospho-D-glycerate + ADP (R08572, EC 2.7.1.165). Catalysed by glycerate 2-kinase: 122401135, 122402730.
  2-Phospho-D-glycerate <=> Phosphoenolpyruvate. 2-Phospho-D-glycerate <=> Phosphoenolpyruvate + H2O (R00658, EC 4.2.1.11). Catalysed by enolase 1/2/3: 122402672, Eno (122404956).
  2-Phospho-D-glycerate <=> 3-Phospho-D-glycerate (R01518, EC 5.4.2.11). Catalysed by 2,3-bisphosphoglycerate-dependent phosphoglycerate mutase: Pglym78 (122405421).
  Ammonia <=> L-Glutamine. L-Glutamine + H2O <=> L-Glutamate + Ammonia (R00256, EC 3.5.1.2, 6.3.5.5). Catalysed by glutaminase: GLS (122402664); carbamoyl-phosphate synthase / aspartate carbamoyltransferase / dihydroorotase: rudimentary.
  L-Proline <=> (S)-1-Pyrroline-5-carboxylate. L-Proline + NAD+ <=> (S)-1-Pyrroline-5-carboxylate + NADH + H+ (R01248, EC 1.5.1.2). Catalysed by pyrroline-5-carboxylate reductase: P5cr (122395443), P5cr-2 (122396015).
  L-Proline <=> (S)-1-Pyrroline-5-carboxylate. L-Proline + NADP+ <=> (S)-1-Pyrroline-5-carboxylate + NADPH + H+ (R01251, EC 1.5.1.2). Catalysed by pyrroline-5-carboxylate reductase: P5cr, P5cr-2.
  L-Proline <=> (S)-1-Pyrroline-5-carboxylate. L-Proline + Quinone <=> (S)-1-Pyrroline-5-carboxylate + Hydroquinone (R01253, EC 1.5.5.2). Catalysed by proline dehydrogenase: slgA (122396264).
  ATP + Glycerol <=> ADP + sn-Glycerol 3-phosphate (R00847, EC 2.7.1.30). Catalysed by glycerol kinase: 122395121, 122397033, Gk1 (122398367), Gk2 (122400036).
  ATP + Glycerone <=> ADP + Glycerone phosphate (R01011, EC 2.7.1.29). Catalysed by triose/dihydroxyacetone kinase / FAD-AMP lyase (cyclizing): 122399847.
  ADP <=> ATP. ATP + H2O <=> ADP + Orthophosphate (R00086, EC 3.6.1.15). Catalysed by nucleoside-triphosphatase: 122399748.
  ATP + 1-Acylglycerol <=> ADP + 1-Acyl-sn-glycerol 3-phosphate (R02757, EC 2.7.1.94). Catalysed by acylglycerol kinase: Mulk (122396896).
  Links 1-Acylglycerol and Glycerol. 1-Acylglycerol + H2O <=> Glycerol + Fatty acid (R01351, EC 3.1.1.23). Catalysed by abhydrolase domain-containing protein 16A: 122395044.
  Links Glycerol and D-Glyceraldehyde. Glycerol + NAD+ <=> D-Glyceraldehyde + NADH + H+ (R01036, EC 1.1.1.21). Catalysed by aldehyde reductase: 122405394, 122405395, 122405396.
  Links D-Glyceraldehyde and D-Glycerate. D-Glyceraldehyde + NAD+ + H2O <=> D-Glycerate + NADH + H+ (R01752, EC 1.2.1.3). Catalysed by aldehyde dehydrogenase (NAD+): 122395531, Aldh; aldehyde dehydrogenase family 7 member A1: Aldh7A1.
  Links Triacylglycerol and 1,2-Diacyl-sn-glycerol. Triacylglycerol + H2O <=> 1,2-Diacyl-sn-glycerol + Fatty acid (R02250, EC 3.1.1.3). Catalysed by pancreatic triacylglycerol lipase: 122396519; pancreatic lipase-related protein 1: 122405158; pancreatic lipase-related protein 2: 122395686; patatin-like phospholipase domain-containing protein 2: bmm (122399516).
  1,2-Diacyl-sn-glycerol <=> Phosphatidate. Phosphatidate + H2O <=> 1,2-Diacyl-sn-glycerol + Orthophosphate (R02239, EC 3.1.3.4). Catalysed by phospholipid phosphatase: wun (122400489), 122402493; phosphatidate phosphatase LPIN: Lpin (122399891); diacylglycerol diphosphate phosphatase / phosphatidate phosphatase: 122405293.
  Phosphatidylserine <=> Phosphatidylethanolamine. Phosphatidylserine <=> Phosphatidylethanolamine + CO2 (R02055, EC 4.1.1.65). Catalysed by phosphatidylserine decarboxylase: Pisd (122403267).
  Phosphatidylethanolamine <=> Phosphatidate. Phosphatidylethanolamine + H2O <=> Ethanolamine + Phosphatidate (R02051, EC 3.1.4.4). Catalysed by phospholipase D1/2: Pld (122401340); phospholipase D3/4: 122405487.
  Phosphatidate <=> CDP-diacylglycerol. CTP + Phosphatidate <=> Diphosphate + CDP-diacylglycerol (R01799, EC 2.7.7.41). Catalysed by phosphatidate cytidylyltransferase: Cds (122403912).
  Phosphatidylcholine <=> Phosphatidate. Phosphatidylcholine + H2O <=> Phosphatidate + Choline (R01310, EC 3.1.4.4). Catalysed by phospholipase D1/2: Pld; phospholipase D3/4: 122405487.
  Phosphatidate <=> 1-Acyl-sn-glycerol 3-phosphate. Phosphatidate + CoA <=> 1-Acyl-sn-glycerol 3-phosphate + Acyl-CoA (R02241, EC 2.3.1.51). Catalysed by lysophosphatidate acyltransferase: Agpat1 (122398188); lysocardiolipin and lysophospholipid acyltransferase: 122404481; lysophosphatidic acid acyltransferase / lysophosphatidylinositol acyltransferase: 122398682.

Name of this pathway: Biosynthesis of secondary metabolites - Colletes gigas
KEGG pathway cgig01110
Class: Pathway map
